Fatty acid oxidation in an organism or community that the file does not name (part 3 of 3)
Subsystem of Skeletal Muscle ['T3(81363)'] (ACabbia/tissueModels-distance), a genome-scale metabolic model of an organism or community that the file does not name. It holds 437 reactions and 64 genes.
The model file names no subsystems; reactions are grouped by the subsystem or pathway that their identifiers have in BiGG, VMH, KEGG or MetaCyc, so a group may be only a fragment of its pathway.

303. production of dodecanedioyl carnitine
   dodecanedioylcoa + (R)-carnitine ⇌ dodecanedioyl carnitine + coenzyme A(4-)  (peroxisome)
   Genes: HGNC:2366

304. fatty acid beta xoidation(C14:1-->C12:1)x
   coenzyme A(4-) + H2O + NAD(1-) + dioxygen + 5-tetradecenoylcoa → acetyl-CoA(4-) + cis-dodec-3-enoyl-CoA(4-) + hydrogen peroxide + H+ + NADH(2-)  (peroxisome)
   Genes: HGNC:119 and HGNC:3247 and HGNC:5213 and HGNC:82

305. isomerization(C12:1)x
   cis-dodec-3-enoyl-CoA(4-) → trans-dodec-2-enoyl-CoA(4-)  (peroxisome)
   Genes: HGNC:14601 or HGNC:3247

306. fatty acid beta oxidation(C14:2-->C12:2)x
   coenzyme A(4-) + H2O + NAD(1-) + dioxygen + (3E,5Z)-tetradecadienoyl-CoA(4-) → acetyl-CoA(4-) + hydrogen peroxide + H+ + NADH(2-) + (3Z,6Z)-dodecadienoyl-CoA(4-)  (peroxisome)
   Genes: HGNC:119 and HGNC:3247 and HGNC:5213 and HGNC:82

307. isomerization(C12:2)x
   4 H+ + (3Z,6Z)-dodecadienoyl-CoA(4-) → 2,6-dodecadienoylcoa  (peroxisome)
   Genes: HGNC:14601 or HGNC:3247

308. fatty acid beta oxidation(C12:2-->C10:1)x
   2,6-dodecadienoylcoa + coenzyme A(4-) + H2O + NAD(1-) → acetyl-CoA(4-) + cis-dec-4-enoyl-CoA + H+ + NADH(2-)  (peroxisome)
   Genes: HGNC:3247 and HGNC:5213 and HGNC:82

309. RE1519
   cis-dec-4-enoyl-CoA + FAD → (2-trans,4-cis)-deca-2,4-dienoyl-CoA + FADH2(2-)  (peroxisome)

310. RE1516
   FAD + linoleoyl-CoA ⇌ trans,cis,cis-2,9,12-octadecatrienoyl-CoA + FADH2(2-)  (peroxisome)

311. RE1523
   trans,cis,cis-2,9,12-octadecatrienoyl-CoA + H2O ⇌ (3S)-3-hydroxylinoleoyl-CoA  (peroxisome)
   Genes: HGNC:3247

312. fatty acid beta oxidation(C10:1-->C10:2)x
   cis-dec-4-enoyl-CoA + dioxygen → (2-trans,4-cis)-deca-2,4-dienoyl-CoA + hydrogen peroxide  (peroxisome)
   Genes: HGNC:119

313. fatty acid beta oxidation(C14:3-->C12:3)x
   5,8,11-tetradecatrienoylcoa + coenzyme A(4-) + H2O + NAD(1-) + dioxygen → 3,6,9-dodecatrienoylcoa + acetyl-CoA(4-) + hydrogen peroxide + H+ + NADH(2-)  (peroxisome)
   Genes: HGNC:119 and HGNC:3247 and HGNC:5213 and HGNC:82

314. isomerization(C12:3)x
   3,6,9-dodecatrienoylcoa → 2,6,9-dodecatrienoylcoa  (peroxisome)
   Genes: HGNC:14601 or HGNC:3247

315. fatty acid beta oxidation(C14DC-->C12DC)x
   tetradecanedioylcoa + coenzyme A(4-) + H2O + NAD(1-) + dioxygen → acetyl-CoA(4-) + dodecanedioylcoa + hydrogen peroxide + H+ + NADH(2-)  (peroxisome)
   Genes: HGNC:119 and HGNC:3247 and HGNC:5213 and HGNC:82

316. fatty acid beta xoidation(C16:1-->C14:1)x
   coenzyme A(4-) + H2O + 7-hexadecenoylcoa + NAD(1-) + dioxygen → acetyl-CoA(4-) + hydrogen peroxide + H+ + NADH(2-) + 5-tetradecenoylcoa  (peroxisome)
   Genes: HGNC:119 and HGNC:3247 and HGNC:5213 and HGNC:82

317. fatty acid beta oxidation(C16:3-->C14:2)x
   2,7,10-hexadecatrienoylcoa + coenzyme A(4-) + H2O + NAD(1-) → acetyl-CoA(4-) + H+ + NADH(2-) + (3E,5Z)-tetradecadienoyl-CoA(4-)  (peroxisome)
   Genes: HGNC:3247 and HGNC:5213 and HGNC:82

318. fatty acid beta oxidation(C16:4-->C14:3)x
   2,7,10,13-hexadecatetraenoylcoa + coenzyme A(4-) + H2O + NAD(1-) → 5,8,11-tetradecatrienoylcoa + acetyl-CoA(4-) + H+ + NADH(2-)  (peroxisome)
   Genes: HGNC:3247 and HGNC:5213 and HGNC:82

319. fatty acid beta oxidation(C16DC-->C14DC)x
   coenzyme A(4-) + H2O + hexadecanedioylcoa + NAD(1-) + dioxygen → acetyl-CoA(4-) + tetradecanedioylcoa + hydrogen peroxide + H+ + NADH(2-)  (peroxisome)
   Genes: HGNC:119 and HGNC:3247 and HGNC:5213 and HGNC:82

320. fatty acid beta xoidation(C18:1-->C16:1)x
   coenzyme A(4-) + H2O + NAD(1-) + dioxygen + oleoyl-CoA(4-) → acetyl-CoA(4-) + hydrogen peroxide + H+ + 7-hexadecenoylcoa + NADH(2-)  (peroxisome)
   Genes: HGNC:119 and HGNC:3247 and HGNC:5213 and HGNC:82

321. fatty acid beta oxidation(C18:4-->C16:3)x
   2,6,9,12-octadecatetraenoylcoa + coenzyme A(4-) + H2O + NAD(1-) → 4,7,10-hexadecatrienoylcoa + acetyl-CoA(4-) + H+ + NADH(2-)  (peroxisome)
   Genes: HGNC:3247 and HGNC:5213 and HGNC:82

322. fatty acid beta oxidation(C16:3-->C16:4)x
   4,7,10-hexadecatrienoylcoa + dioxygen → hydrogen peroxide + 2,4,7,10-hexadecatetraenoylcoa  (peroxisome)
   Genes: HGNC:119

323. fatty acid beta oxidation(C16:4-->C16:3)x
   H+ + 2,4,7,10-hexadecatetraenoylcoa + NADPH(4-) → 3,7,10-hexadecatrienoylcoa + NADP(3-)  (peroxisome)
   Genes: HGNC:2754

324. isomerization(C16:3)x
   3,7,10-hexadecatrienoylcoa → 2,7,10-hexadecatrienoylcoa  (peroxisome)
   Genes: HGNC:14601 or HGNC:3247

325. fatty acid beta oxidation(C18:4-->C16:4)x
   coenzyme A(4-) + H2O + NAD(1-) + dioxygen + (6Z,9Z,12Z,15Z)-octadecatetraenoyl-CoA(4-) → 4,7,10,13-hexadecatetraenoylcoa + acetyl-CoA(4-) + hydrogen peroxide + H+ + NADH(2-)  (peroxisome)
   Genes: HGNC:119 and HGNC:3247 and HGNC:5213 and HGNC:82

326. fatty acid beta oxidation(C16:4-->C16:5)x
   4,7,10,13-hexadecatetraenoylcoa + dioxygen → hydrogen peroxide + 2,4,7,10,13-hexadecapentaenoylcoa  (peroxisome)
   Genes: HGNC:119

327. fatty acid beta oxidation(C16:5-->C16:4)x
   H+ + 2,4,7,10,13-hexadecapentaenoylcoa + NADPH(4-) → 3,7,10,13-hexadecatetraenoylcoa + NADP(3-)  (peroxisome)
   Genes: HGNC:2754

328. isomerization(C16:4)x
   3,7,10,13-hexadecatetraenoylcoa → 2,7,10,13-hexadecatetraenoylcoa  (peroxisome)
   Genes: HGNC:14601 or HGNC:3247

329. fatty acid beta xoidation(C20:1-->C18:1)x
   coenzyme A(4-) + 11-eicosenoylcoa + H2O + NAD(1-) + dioxygen → acetyl-CoA(4-) + hydrogen peroxide + H+ + NADH(2-) + oleoyl-CoA(4-)  (peroxisome)
   Genes: HGNC:119 and HGNC:3247 and HGNC:5213 and HGNC:82

330. fatty acid beta oxidation(C20:5-->C18:4)x
   coenzyme A(4-) + 2,5,8,11,14-eicosapentaenoylcoa + H2O + NAD(1-) → 3,6,9,12-octadecatetraenoylcoa + acetyl-CoA(4-) + H+ + NADH(2-)  (peroxisome)
   Genes: HGNC:3247 and HGNC:5213 and HGNC:82

331. isomerization(C18:4)x
   3,6,9,12-octadecatetraenoylcoa → 2,6,9,12-octadecatetraenoylcoa  (peroxisome)
   Genes: HGNC:14601 or HGNC:3247

332. fatty acid beta oxidation(C22:1-->C20:1)x
   coenzyme A(4-) + 13-docosenoylcoa + H2O + NAD(1-) + dioxygen → acetyl-CoA(4-) + 11-eicosenoylcoa + hydrogen peroxide + H+ + NADH(2-)  (peroxisome)
   Genes: HGNC:119 and HGNC:3247 and HGNC:5213 and HGNC:82

333. fatty acid beta oxidation(C22:5-->C20:4)x
   2,7,10,13,16-docosapentenoylcoa + coenzyme A(4-) + H2O + NAD(1-) → acetyl-CoA(4-) + 5,8,11,14-eicosatetraenoylcoa + H+ + NADH(2-)  (peroxisome)
   Genes: HGNC:3247 and HGNC:5213 and HGNC:82

334. fatty acid beta oxidation(C20:4-->C20:5)x
   5,8,11,14-eicosatetraenoylcoa + dioxygen → 2,5,8,11,14-eicosapentaenoylcoa + hydrogen peroxide  (peroxisome)
   Genes: HGNC:119

335. fatty acid beta oxidation(C24:1-->C22:1)x
   coenzyme A(4-) + H2O + NAD(1-) + (15Z)-tetracosenoyl-CoA(4-) + dioxygen → acetyl-CoA(4-) + 13-docosenoylcoa + hydrogen peroxide + H+ + NADH(2-)  (peroxisome)
   Genes: (HGNC:10606 and HGNC:119 and HGNC:5213) or (HGNC:119 and HGNC:5213 and HGNC:82)

336. Fatty acid beta oxidation(C24-->C22)x
   coenzyme A(4-) + H2O + NAD(1-) + dioxygen + tetracosanoyl-CoA(4-) → acetyl-CoA(4-) + behenoyl-CoA(4-) + hydrogen peroxide + H+ + NADH(2-)  (peroxisome)
   Genes: HGNC:119 and HGNC:3247 and HGNC:5213 and HGNC:82

337. Beta oxidation of long chain fatty acid
   coenzyme A(4-) + behenoyl-CoA(4-) + H2O + NAD(1-) + dioxygen → acetyl-CoA(4-) + icosanoyl-CoA + hydrogen peroxide + H+ + NADH(2-)  (peroxisome)
   Genes: (HGNC:10606 and HGNC:119 and (HGNC:3247 or HGNC:5213)) or (HGNC:119 and (HGNC:3247 or HGNC:5213) and HGNC:82)

338. production of suberyl carnitine
   (R)-carnitine + suberylcoa ⇌ suberyl carnitine + coenzyme A(4-)  (peroxisome)
   Genes: HGNC:2366

339. Beta oxidation of long chain fatty acid
   cis-dec-4-enoyl-CoA + coenzyme A(4-) + H2O + NAD(1-) + NADPH(4-) + dioxygen → acetyl-CoA(4-) + hydrogen peroxide + NADH(2-) + NADP(3-) + octanoyl-CoA(4-)  (peroxisome)
   Genes: (HGNC:10606 and HGNC:119 and HGNC:2754 and (HGNC:3247 or HGNC:5213)) or (HGNC:119 and HGNC:2754 and (HGNC:3247 or HGNC:5213) and HGNC:82)

340. Beta oxidation of long chain fatty acid
   coenzyme A(4-) + lauroyl-CoA(4-) + H2O + NAD(1-) + dioxygen → acetyl-CoA(4-) + decanoyl-CoA(4-) + hydrogen peroxide + H+ + NADH(2-)  (peroxisome)
   Genes: (HGNC:10606 and HGNC:119 and (HGNC:3247 or HGNC:5213)) or (HGNC:119 and (HGNC:3247 or HGNC:5213) and HGNC:82)

341. Beta oxidation of long chain fatty acid
   C12:2 fatty acyl-coa, derived from C18:3 + coenzyme A(4-) + H2O + NAD(1-) → acetyl-CoA(4-) + cis-dec-4-enoyl-CoA + H+ + NADH(2-)  (peroxisome)
   Genes: (HGNC:10606 and (HGNC:3247 or HGNC:5213)) or ((HGNC:3247 or HGNC:5213) and HGNC:82)

342. Beta oxidation of long chain fatty acid
   coenzyme A(4-) + H2O + NAD(1-) + dioxygen + myristoyl-CoA(4-) → acetyl-CoA(4-) + lauroyl-CoA(4-) + hydrogen peroxide + H+ + NADH(2-)  (peroxisome)
   Genes: (HGNC:10606 and HGNC:119 and (HGNC:3247 or HGNC:5213)) or (HGNC:119 and (HGNC:3247 or HGNC:5213) and HGNC:82)

343. Beta oxidation of long chain fatty acid
   C14:2 fatty acyl-coa, derived from C18:3 + coenzyme A(4-) + H2O + NAD(1-) + dioxygen → acetyl-CoA(4-) + C12:2 fatty acyl-coa, derived from C18:3 + hydrogen peroxide + H+ + NADH(2-)  (peroxisome)
   Genes: (HGNC:10606 and HGNC:119 and (HGNC:3247 or HGNC:5213)) or (HGNC:119 and (HGNC:3247 or HGNC:5213) and HGNC:82)

344. Beta oxidation of long chain fatty acid
   coenzyme A(4-) + H2O + NAD(1-) + dioxygen + palmitoyl-CoA(4-) → acetyl-CoA(4-) + hydrogen peroxide + H+ + NADH(2-) + myristoyl-CoA(4-)  (peroxisome)
   Genes: (HGNC:10606 and HGNC:119 and (HGNC:3247 or HGNC:5213)) or (HGNC:119 and (HGNC:3247 or HGNC:5213) and HGNC:82)

345. EC:1.3.3.6
   dioxygen + myristoyl-CoA(4-) → hydrogen peroxide + trans-tetradec-2-enoyl-CoA(4-)  (peroxisome)
   Genes: HGNC:119 or HGNC:121

346. (S)-3-Hydroxytetradecanoyl-CoA hydro-lyase Fatty acid elongation in mitochondria / Fatty acid metabolism EC:4.2.1.17
   H2O + trans-tetradec-2-enoyl-CoA(4-) → (S)-3-hydroxytetradecanoyl-CoA(4-)  (peroxisome)
   Genes: HGNC:3151 and HGNC:3247 and HGNC:4801

347. Beta oxidation of long chain fatty acid
   C16:3 fatty acyl-coa, derived from C18:3 + coenzyme A(4-) + H2O + NAD(1-) + NADPH(4-) + dioxygen → acetyl-CoA(4-) + C14:2 fatty acyl-coa, derived from C18:3 + hydrogen peroxide + NADH(2-) + NADP(3-)  (peroxisome)
   Genes: (HGNC:10606 and HGNC:119 and HGNC:2754 and (HGNC:3247 or HGNC:5213)) or (HGNC:119 and HGNC:2754 and (HGNC:3247 or HGNC:5213) and HGNC:82)

348. Beta oxidation of long chain fatty acid
   coenzyme A(4-) + H2O + gamma-linolenoyl-CoA(4-) + NAD(1-) + dioxygen → acetyl-CoA(4-) + C16:3 fatty acyl-coa, derived from C18:3 + hydrogen peroxide + H+ + NADH(2-)  (peroxisome)
   Genes: (HGNC:10606 and HGNC:119 and (HGNC:3247 or HGNC:5213)) or (HGNC:119 and (HGNC:3247 or HGNC:5213) and HGNC:82)

349. Beta oxidation of long chain fatty acid
   C18:4 fatty acyl-coa + coenzyme A(4-) + H2O + NAD(1-) → acetyl-CoA(4-) + C16:3 fatty acyl-coa, derived from C18:3 + H+ + NADH(2-)  (peroxisome)
   Genes: (HGNC:10606 and (HGNC:3247 or HGNC:5213)) or ((HGNC:3247 or HGNC:5213) and HGNC:82)

350. Beta oxidation of fatty acid
   coenzyme A(4-) + H2O + NAD(1-) + dioxygen + (6Z,9Z,12Z,15Z)-octadecatetraenoyl-CoA(4-) → acetyl-CoA(4-) + C16:4 fatty acyl-coa, derived from C18:4 + hydrogen peroxide + H+ + NADH(2-)  (peroxisome)
   Genes: (HGNC:10606 and HGNC:119 and (HGNC:3247 or HGNC:5213)) or (HGNC:119 and (HGNC:3247 or HGNC:5213) and HGNC:82)

351. Beta oxidation of fatty acid
   C18:5 fatty acyl-coa, derived from C20:5 + coenzyme A(4-) + H2O + NAD(1-) → acetyl-CoA(4-) + C16:4 fatty acyl-coa, derived from C18:4 + H+ + NADH(2-)  (peroxisome)
   Genes: (HGNC:10606 and (HGNC:3247 or HGNC:5213)) or ((HGNC:3247 or HGNC:5213) and HGNC:82)

352. Beta oxidation of long chain fatty acid
   (11Z)-eicosenoyl-CoA(4-) + coenzyme A(4-) + H2O + NAD(1-) + dioxygen → acetyl-CoA(4-) + hydrogen peroxide + H+ + NADH(2-) + oleoyl-CoA(4-)  (peroxisome)
   Genes: (HGNC:10606 and HGNC:119 and (HGNC:3247 or HGNC:5213)) or (HGNC:119 and (HGNC:3247 or HGNC:5213) and HGNC:82)

353. Beta oxidation of long chain fatty acid
   arachidonoyl-CoA(4-) + coenzyme A(4-) + H2O + NAD(1-) + dioxygen → acetyl-CoA(4-) + C18:4 fatty acyl-coa + hydrogen peroxide + H+ + NADH(2-)  (peroxisome)
   Genes: (HGNC:10606 and HGNC:119 and (HGNC:3247 or HGNC:5213)) or (HGNC:119 and (HGNC:3247 or HGNC:5213) and HGNC:82)

354. Beta oxidation of long chain fatty acid
   erucoyl-CoA(4-) + coenzyme A(4-) + H2O + NAD(1-) + dioxygen → acetyl-CoA(4-) + (11Z)-eicosenoyl-CoA(4-) + hydrogen peroxide + H+ + NADH(2-)  (peroxisome)
   Genes: (HGNC:10606 and HGNC:119 and (HGNC:3247 or HGNC:5213)) or (HGNC:119 and (HGNC:3247 or HGNC:5213) and HGNC:82)

355. Beta oxidation of long chain fatty acid
   coenzyme A(4-) + docosa-4,7,10,13,16-pentaenoyl coenzyme A + H2O + NAD(1-) + NADPH(4-) + dioxygen → acetyl-CoA(4-) + arachidonoyl-CoA(4-) + hydrogen peroxide + NADH(2-) + NADP(3-)  (peroxisome)
   Genes: (HGNC:10606 and HGNC:119 and HGNC:2754 and (HGNC:3247 or HGNC:5213)) or (HGNC:119 and HGNC:2754 and (HGNC:3247 or HGNC:5213) and HGNC:82)

356. RE2985
   arachidonoyl-CoA(4-) + dioxygen → 2-trans-cis,cis,cis,cis-4,8,11,14-eicosapentaenoyl-CoA + hydrogen peroxide  (peroxisome)
   Genes: HGNC:119 or HGNC:120 or HGNC:121

357. Beta oxidation of long chain fatty acid
   coenzyme A(4-) + H2O + NAD(1-) + (15Z)-tetracosenoyl-CoA(4-) + dioxygen → acetyl-CoA(4-) + erucoyl-CoA(4-) + hydrogen peroxide + H+ + NADH(2-)  (peroxisome)
   Genes: (HGNC:10606 and HGNC:119 and (HGNC:3247 or HGNC:5213)) or (HGNC:119 and (HGNC:3247 or HGNC:5213) and HGNC:82)

358. thioesterification of succinyl coa for release into cytosol, EC 3.1.2.3
   H2O + succinyl-CoA(5-) → coenzyme A(4-) + H+ + succinate(2-)  (peroxisome)
   Genes: HGNC:15919 or HGNC:19748

359. fatty acid beta oxidation(C22:6-->C22:5)x
   2,4,7,10,13,16-docosahexenoylcoa + H+ + NADPH(4-) → 3,7,10,13,16-docosapentenoylcoa + NADP(3-)  (peroxisome)
   Genes: HGNC:2754

360. isomerization(C22:5)x
   3,7,10,13,16-docosapentenoylcoa → 2,7,10,13,16-docosapentenoylcoa  (peroxisome)
   Genes: HGNC:14601 or HGNC:3247

361. RE2997
   gamma-linolenoyl-CoA(4-) + dioxygen → 2E,6Z,9Z,12Z-octadecatetraenoyl-CoA + hydrogen peroxide  (peroxisome)
   Genes: HGNC:119 or HGNC:120 or HGNC:121

362. RE2990
   2E,6Z,9Z,12Z-octadecatetraenoyl-CoA + H2O ⇌ 3(S)-hydroxy-6Z,9Z,12Z-octadecatrienoyl-CoA  (peroxisome)
   Genes: HGNC:3247

363. RE2624
   3alpha,7alpha,12alpha-trihydroxy-5beta-cholestan-26-oyl-CoA ⇌ (25R)-3alpha,7alpha,12alpha-trihydroxy-5beta-cholestan-26-oyl-CoA(4-) + 4 H+  (peroxisome)
   Genes: HGNC:451

364. RE2986
   trans-2-cis,cis,cis-8,11,14-eicosatetraenoyl-CoA + H2O ⇌ 3(S)-hydroxy-dihomo-gama-linolenoyl-CoA  (peroxisome)
   Genes: HGNC:3247

365. RE3004
   trans-2-cis-8-tetradecadienoyl-CoA + H2O ⇌ (3S)-3-hydroxy-cis-8-tetradecenoyl-CoA  (mitochondrion)
   Genes: HGNC:3151 or HGNC:3247 or HGNC:4801 or HGNC:4803

366. RE3192
   4(R),8-dimethyl-trans-2-nonenoyl-CoA + H2O ⇌ 3(S)-hydroxy-4(R),8-dimethyl-nonanoyl-CoA  (mitochondrion)
   Genes: HGNC:3151 or HGNC:3247 or HGNC:4801 or HGNC:4803

367. RE3247
   3alpha,7alpha,12alpha-trihydroxy-5beta-cholestan-26-oyl-CoA + dioxygen → 3alpha,7alpha,12alpha-trihydroxy-5beta-cholest-24-en-26-oyl-CoA + hydrogen peroxide + 4 H+  (peroxisome)
   Genes: HGNC:119 or HGNC:120 or HGNC:121

368. production of propionylcarnitine
   (R)-carnitine + propionyl-CoA(4-) → coenzyme A(4-) + O-propanoylcarnitine  (cytoplasm)
   Genes: HGNC:18540 or HGNC:2328 or HGNC:2329

369. fatty acid alpha oxidation(2-Hydroxyphytanoyl-CoA)(nad)x
   H2O + NAD(1-) + 2-hydroxyphytanoyl-CoA(4-) → formyl-CoA(4-) + 2 H+ + NADH(2-) + pristanic acid  (peroxisome)
   Genes: HGNC:17856 and HGNC:403

370. fatty acid beta oxidation(C16-->C16OH)m
   FAD + H2O + palmitoyl-CoA(4-) → (S)-3-hydroxypalmitoyl-CoA(4-) + FADH2(2-)  (mitochondrion)
   Genes: HGNC:4801 and HGNC:92

371. (S)-3-Hydroxyhexadecanoyl-CoA:NAD+ oxidoreductase Fatty acid elongation in mitochondria / Fatty acid metabolism EC:1.1.1.211 EC:1.1.1.35
   (S)-3-hydroxypalmitoyl-CoA(4-) + NAD(1-) → 3-oxopalmitoyl-CoA(4-) + H+ + NADH(2-)  (mitochondrion)
   Genes: HGNC:3247 and HGNC:4799 and HGNC:4801

372. transport of 3-hydroxyhexadecanoylcoa from mitochondria into the cytosol
   (S)-3-hydroxypalmitoyl-CoA(4-) [mitochondrion] ⇌ (S)-3-hydroxypalmitoyl-CoA(4-) [cytoplasm]
   Genes: HGNC:2690

373. fatty acid beta oxidation(C18:2-->C18:2OH)m
   FAD + H2O + linoleoyl-CoA → 3-hydroxyoctadecadienoylcoa + FADH2(2-)  (mitochondrion)
   Genes: HGNC:4801 and HGNC:92

374. transport of 3-hydroxyoctadecadienoyl coa from mitochondria into cytosol
   3-hydroxyoctadecadienoylcoa [mitochondrion] ⇌ 3-hydroxyoctadecadienoylcoa [cytoplasm]
   Genes: HGNC:2690

375. fatty acid beta oxidation(C22:5-->C22:6)m
   docosa-4,7,10,13,16-pentaenoyl coenzyme A + FAD → 2,4,7,10,13,16-docosahexenoylcoa + FADH2(2-)  (mitochondrion)
   Genes: HGNC:92

376. fatty acid beta oxidation(C22:6-->C22:5)m
   2,4,7,10,13,16-docosahexenoylcoa + H+ + NADPH(4-) → 3,7,10,13,16-docosapentenoylcoa + NADP(3-)  (mitochondrion)
   Genes: HGNC:2753

377. isomerization(C22:5)m
   3,7,10,13,16-docosapentenoylcoa → 2,7,10,13,16-docosapentenoylcoa  (mitochondrion)
   Genes: HGNC:2703

378. fatty acid beta oxidation(C22:5-->C22:6)x
   docosa-4,7,10,13,16-pentaenoyl coenzyme A + dioxygen → 2,4,7,10,13,16-docosahexenoylcoa + hydrogen peroxide  (peroxisome)
   Genes: HGNC:119

379. fatty acid beta oxidation(C22:6-->C22:7)m
   docosahexaenoyl-CoA(4-) + FAD → 2,4,7,10,13,16,19-docosaheptenoylcoa + FADH2(2-)  (mitochondrion)
   Genes: HGNC:92

380. fatty acid beta oxidation(C22:7-->C22:6)m
   2,4,7,10,13,16,19-docosaheptenoylcoa + H+ + NADPH(4-) → 3,7,10,13,16,19-docosahexenoylcoa + NADP(3-)  (mitochondrion)
   Genes: HGNC:2753

381. isomerization(C22:6)m
   3,7,10,13,16,19-docosahexenoylcoa → 2,7,10,13,16,19-docosahexenoylcoa  (mitochondrion)
   Genes: HGNC:2703

382. fatty acid beta oxidation(C5-->C5OH)m
   3-methylbut-2-enoyl-CoA(4-) + H2O + 4 H+ → 3-hydroxyisovaleryl-CoA  (mitochondrion)

383. transport of 3-hydroxyisovalerylcoa from mitochondria into the cytosol
   3-hydroxyisovaleryl-CoA [mitochondrion] ⇌ 3-hydroxyisovaleryl-CoA [cytoplasm]
   Genes: HGNC:2690

384. fatty acid omega oxidation(w-OHC16-->C16DC)c
   H2O + 2 NAD(1-) + 16-hydroxypalmitate → H+ + hexadecanedioic acid + 2 NADH(2-)  (cytoplasm)
   Genes: HGNC:253 and HGNC:403

385. transport of 2-methylcrotonoyl-CoA into cytosol
   2-methylcrotonoyl-CoA(4-) [mitochondrion] ⇌ 2-methylcrotonoyl-CoA(4-) [cytoplasm]
   Genes: HGNC:2690

386. transport of (R)-3-hydroxybutanoyl-CoA into cytosol
   (R)-3-hydroxybutanoyl-CoA(4-) [mitochondrion] ⇌ (R)-3-hydroxybutanoyl-CoA(4-) [cytoplasm]
   Genes: HGNC:2690

387. transport of Decanoate (n-C10:0) into the cell by diffusion
   decanoate [extracellular space] ⇌ decanoate [cytoplasm]
   Genes: HGNC:10996

388. transport of Decanoate (n-C10:0) into the E.R. by diffusion
   decanoate [cytoplasm] ⇌ decanoate [endoplasmic reticulum]

389. fatty acid omega oxidation(MC10-->w-OHMC10)er
   decanoate + H+ + NADPH(4-) + dioxygen → H2O + NADP(3-) + w-hydroxydecanoicacid  (endoplasmic reticulum)
   Genes: HGNC:2645 and HGNC:2646

390. transport of w-hydroxydecanoic acid by diffusion
   w-hydroxydecanoicacid [endoplasmic reticulum] ⇌ w-hydroxydecanoicacid [cytoplasm]

391. fatty acid omega oxidation(w-OHMC10-->DC10)c
   H2O + 2 NAD(1-) + w-hydroxydecanoicacid → 3 H+ + 2 NADH(2-) + sebacic acid  (cytoplasm)
   Genes: HGNC:253 and HGNC:403

392. uptake of docosanoic acid by cells by diffusion
   behenate [extracellular space] ⇌ behenate [cytoplasm]

393. transport of glutaryl-CoA(5-) from mitochondria into cytosol
   glutaryl-CoA(5-) [mitochondrion] ⇌ glutaryl-CoA(5-) [cytoplasm]
   Genes: HGNC:2690

394. transport of (S)-3-Hydroxydecanoyl-CoA from mitochondria into the cytosol
   (S)-3-hydroxydecanoyl-CoA(4-) [mitochondrion] ⇌ (S)-3-hydroxydecanoyl-CoA(4-) [cytoplasm]
   Genes: HGNC:2690

395. transport of Isovaleryl-CoA from mitochondria into cytosol
   isovaleryl-CoA(4-) [mitochondrion] → isovaleryl-CoA(4-) [cytoplasm]
   Genes: HGNC:2690

396. transport of myristoyl carnitine into extra cellular space
   O-tetradecanoyl-L-carnitine [cytoplasm] → O-tetradecanoyl-L-carnitine [extracellular space]

397. Palmitate:CoA ligase (AMP-forming) Fatty acid metabolism EC:6.2.1.3
   ATP(4-) + coenzyme A(4-) + palmitate → AMP(2-) + palmitoyl-CoA(4-) + diphosphate(3-)  (endoplasmic reticulum)
   Genes: HGNC:10996 or HGNC:16496 or HGNC:16526 or HGNC:24174 or HGNC:3569 or HGNC:3570 or HGNC:3571

398. EC:6.2.1.3
   ATP(4-) + coenzyme A(4-) + palmitoleate ⇌ palmitoleoyl-CoA(4-) + AMP(2-) + diphosphate(3-)  (endoplasmic reticulum)
   Genes: HGNC:10996 or HGNC:16496 or HGNC:16526 or HGNC:24174 or HGNC:3569 or HGNC:3570 or HGNC:3571

399. Palmitoyl-CoA:L-carnitine O-palmitoyltransferase Fatty acid metabolism EC:2.3.1.21
   palmitoleoyl-CoA(4-) + (R)-carnitine ⇌ coenzyme A(4-) + O-palmitoleoylcarnitine  (endoplasmic reticulum)

400. Palmitoyl-CoA:L-carnitine O-palmitoyltransferase Fatty acid metabolism EC:2.3.1.21
   coenzyme A(4-) + O-palmitoyl-L-carnitine → (R)-carnitine + palmitoyl-CoA(4-)  (endoplasmic reticulum)

401. Palmitoyl-CoA:L-carnitine O-palmitoyltransferase Fatty acid metabolism EC:2.3.1.21
   (R)-carnitine + linoleoyl-CoA ⇌ coenzyme A(4-) + O-linoelaidylcarnitine  (endoplasmic reticulum)

402. Palmitoyl-CoA:L-carnitine O-palmitoyltransferase Fatty acid metabolism EC:2.3.1.21
   arachidonoyl-CoA(4-) + (R)-carnitine ⇌ C20:4 carnitine + coenzyme A(4-)  (endoplasmic reticulum)

403. EC:6.2.1.3
   ATP(4-) + coenzyme A(4-) + palmitoleate → AMP(2-) + (E)-hexadec-2-enoyl-CoA(4-) + diphosphate(3-)  (endoplasmic reticulum)
   Genes: HGNC:10996 or HGNC:16496 or HGNC:16526 or HGNC:24174 or HGNC:3569 or HGNC:3570 or HGNC:3571

404. RE3114
   ATP(4-) + coenzyme A(4-) + alpha-linolenate ⇌ AMP(2-) + alpha-linolenoyl-CoA + diphosphate(3-)  (endoplasmic reticulum)
   Genes: HGNC:10996 or HGNC:16496 or HGNC:16526 or HGNC:3569 or HGNC:3570 or HGNC:3571

405. RE3132
   ATP(4-) + coenzyme A(4-) + all-cis-5,8,11,14,17-icosapentaenoate ⇌ AMP(2-) + diphosphate(3-) + (5Z,8Z,11Z,14Z,17Z)-icosapentaenoyl-CoA(4-)  (endoplasmic reticulum)
   Genes: HGNC:10996 or HGNC:16496 or HGNC:16526 or HGNC:3569 or HGNC:3570 or HGNC:3571

406. RE3146
   ATP(4-) + coenzyme A(4-) + (6Z,9Z,12Z,15Z,18Z,21Z)-tetracosahexaenoate ⇌ AMP(2-) + diphosphate(3-) + (6Z,9Z,12Z,15Z,18Z,21Z)-tetracosahexaenoyl-CoA(4-)  (endoplasmic reticulum)
   Genes: HGNC:10996 or HGNC:16496 or HGNC:16526 or HGNC:3569 or HGNC:3570 or HGNC:3571

407. RE3160
   ATP(4-) + coenzyme A(4-) + (6Z,9Z,12Z,15Z,18Z)-tetracosapentaenoate ⇌ AMP(2-) + diphosphate(3-) + (6Z,9Z,12Z,15Z,18Z)-tetracosapentaenoyl-CoA(4-)  (endoplasmic reticulum)
   Genes: HGNC:10996 or HGNC:16496 or HGNC:16526 or HGNC:3569 or HGNC:3570 or HGNC:3571

408. EC:6.2.1.3
   ATP(4-) + coenzyme A(4-) + stearate → AMP(2-) + diphosphate(3-) + stearoyl-CoA(4-)  (endoplasmic reticulum)
   Genes: HGNC:10996 or HGNC:16496 or HGNC:16526 or HGNC:24174 or HGNC:3569 or HGNC:3570 or HGNC:3571

409. EC:6.2.1.3
   ATP(4-) + coenzyme A(4-) + oleate → AMP(2-) + oleoyl-CoA(4-) + diphosphate(3-)  (endoplasmic reticulum)
   Genes: HGNC:10996 or HGNC:16496 or HGNC:16526 or HGNC:24174 or HGNC:3569 or HGNC:3570 or HGNC:3571

410. EC:6.2.1.3
   ATP(4-) + coenzyme A(4-) + linoleate → AMP(2-) + linoleoyl-CoA + diphosphate(3-)  (endoplasmic reticulum)
   Genes: HGNC:10996 or HGNC:16496 or HGNC:16526 or HGNC:24174 or HGNC:3569 or HGNC:3570 or HGNC:3571

411. EC:6.2.1.3
   ATP(4-) + coenzyme A(4-) + alpha-linolenate → AMP(2-) + gamma-linolenoyl-CoA(4-) + diphosphate(3-)  (endoplasmic reticulum)
   Genes: HGNC:10996 or HGNC:16496 or HGNC:16526 or HGNC:24174 or HGNC:3569 or HGNC:3570 or HGNC:3571

412. EC:6.2.1.3
   ATP(4-) + coenzyme A(4-) + gamma-linolenate → AMP(2-) + gamma-linolenoyl-CoA(4-) + diphosphate(3-)  (endoplasmic reticulum)
   Genes: HGNC:10996 or HGNC:16496 or HGNC:16526 or HGNC:24174 or HGNC:3569 or HGNC:3570 or HGNC:3571

413. EC:6.2.1.3, EC 6.2.1.15
   arachidonate + ATP(4-) + coenzyme A(4-) → AMP(2-) + arachidonoyl-CoA(4-) + diphosphate(3-)  (endoplasmic reticulum)
   Genes: HGNC:10996 or HGNC:16496 or HGNC:16526 or HGNC:24174 or HGNC:3569 or HGNC:3570 or HGNC:3571

414. fatty acid activation(C16DC)er
   ATP(4-) + coenzyme A(4-) + hexadecanedioic acid → AMP(2-) + 2 H+ + hexadecanedioylcoa + diphosphate(3-)  (endoplasmic reticulum)
   Genes: HGNC:16526

415. transport of hexadecanedioyl coa
   hexadecanedioylcoa [endoplasmic reticulum] ⇌ hexadecanedioylcoa [cytoplasm]
   Genes: HGNC:2690

416. transport of hexadecanedioyl coa
   hexadecanedioylcoa [endoplasmic reticulum] → hexadecanedioylcoa [peroxisome]
   Genes: HGNC:2690

417. Beta oxidation of long chain fatty acid (odd chain)
   undecanoyl-CoA(4-) + coenzyme A(4-) + FAD + H2O + NAD(1-) → acetyl-CoA(4-) + nonanoyl-CoA(4-) + FADH2(2-) + H+ + NADH(2-)  (mitochondrion)
   Genes: (HGNC:4801 and HGNC:4803 and HGNC:88) or (HGNC:4801 and HGNC:4803 and HGNC:89) or (HGNC:4801 and HGNC:4803 and HGNC:92)

418. Beta oxidation of long chain fatty acid (odd chain)
   nonanoyl-CoA(4-) + coenzyme A(4-) + FAD + H2O + NAD(1-) → acetyl-CoA(4-) + heptanoyl-CoA(4-) + FADH2(2-) + H+ + NADH(2-)  (mitochondrion)
   Genes: (HGNC:4801 and HGNC:4803 and HGNC:88) or (HGNC:4801 and HGNC:4803 and HGNC:89) or (HGNC:4801 and HGNC:4803 and HGNC:92)

419. Beta oxidation of long chain fatty acid (odd chain)
   heptanoyl-CoA(4-) + coenzyme A(4-) + FAD + H2O + NAD(1-) → acetyl-CoA(4-) + pentanoyl-CoA(4-) + FADH2(2-) + H+ + NADH(2-)  (mitochondrion)
   Genes: (HGNC:4801 and HGNC:4803 and HGNC:88) or (HGNC:4801 and HGNC:4803 and HGNC:89) or (HGNC:4801 and HGNC:4803 and HGNC:90) or (HGNC:4801 and HGNC:4803 and HGNC:91)

420. Beta oxidation of long chain fatty acid (odd chain)
   pentanoyl-CoA(4-) + coenzyme A(4-) + FAD + H2O + NAD(1-) → acetyl-CoA(4-) + FADH2(2-) + H+ + NADH(2-) + propionyl-CoA(4-)  (mitochondrion)
   Genes: (HGNC:4801 and HGNC:4803 and HGNC:88) or (HGNC:4801 and HGNC:4803 and HGNC:89) or (HGNC:4801 and HGNC:4803 and HGNC:90) or (HGNC:4801 and HGNC:4803 and HGNC:91)

421. Beta oxidation fatty acid
   C12:1 fatty acyl-coa, derived from C18:1 + coenzyme A(4-) + H2O + NAD(1-) → acetyl-CoA(4-) + decanoyl-CoA(4-) + H+ + NADH(2-)  (mitochondrion)
   Genes: (HGNC:14601 and HGNC:4801 and HGNC:4803) or (HGNC:2703 and HGNC:4801 and HGNC:4803)

422. Beta oxidation of fatty acid
   C12:2 fatty acyl-coa, derived from C18:2 + coenzyme A(4-) + H2O + NAD(1-) → acetyl-CoA(4-) + C10:1 fatty acyl-coa, derived from C18:2 + H+ + NADH(2-)  (mitochondrion)
   Genes: (HGNC:14601 and HGNC:4801 and HGNC:4803) or (HGNC:2703 and HGNC:4801 and HGNC:4803)

423. Beta oxidation of long chain fatty acid (odd chain)
   tridecanoyl-CoA(4-) + coenzyme A(4-) + FAD + H2O + NAD(1-) → acetyl-CoA(4-) + undecanoyl-CoA(4-) + FADH2(2-) + H+ + NADH(2-)  (mitochondrion)
   Genes: (HGNC:21497 and HGNC:4801 and HGNC:4803) or (HGNC:4801 and HGNC:4803 and HGNC:88) or (HGNC:4801 and HGNC:4803 and HGNC:89) or (HGNC:4801 and HGNC:4803 and HGNC:92)

424. Beta oxidation fatty acid
   C14:1 fatty acyl-coa, derived from C18:1 + coenzyme A(4-) + FAD + H2O + NAD(1-) → acetyl-CoA(4-) + C12:1 fatty acyl-coa, derived from C18:1 + FADH2(2-) + H+ + NADH(2-)  (mitochondrion)
   Genes: (HGNC:21497 and HGNC:4801 and HGNC:4803) or (HGNC:4801 and HGNC:4803 and HGNC:88) or (HGNC:4801 and HGNC:4803 and HGNC:89) or (HGNC:4801 and HGNC:4803 and HGNC:92)

425. Beta oxidation of fatty acid
   C14:2 fatty acyl-coa, derived from C18:2 + coenzyme A(4-) + FAD + H2O + NAD(1-) → acetyl-CoA(4-) + C12:2 fatty acyl-coa, derived from C18:2 + FADH2(2-) + H+ + NADH(2-)  (mitochondrion)
   Genes: (HGNC:21497 and HGNC:4801 and HGNC:4803) or (HGNC:4801 and HGNC:4803 and HGNC:88) or (HGNC:4801 and HGNC:4803 and HGNC:89) or (HGNC:4801 and HGNC:4803 and HGNC:92)

426. Beta oxidation of long chain fatty acid (odd chain)
   coenzyme A(4-) + FAD + H2O + NAD(1-) + pentadecanoyl Coenzyme A → acetyl-CoA(4-) + tridecanoyl-CoA(4-) + FADH2(2-) + H+ + NADH(2-)  (mitochondrion)
   Genes: (HGNC:21497 and HGNC:4801 and HGNC:4803) or (HGNC:4801 and HGNC:4803 and HGNC:88) or (HGNC:4801 and HGNC:4803 and HGNC:89) or (HGNC:4801 and HGNC:4803 and HGNC:92)

427. Beta oxidation of long chain fatty acid
   coenzyme A(4-) + FAD + H2O + NAD(1-) + palmitoyl-CoA(4-) → acetyl-CoA(4-) + FADH2(2-) + H+ + NADH(2-) + myristoyl-CoA(4-)  (mitochondrion)
   Genes: (HGNC:21497 and HGNC:4801 and HGNC:4803) or (HGNC:4801 and HGNC:4803 and HGNC:88) or (HGNC:4801 and HGNC:4803 and HGNC:89) or (HGNC:4801 and HGNC:4803 and HGNC:92)

428. Beta oxidation fatty acid
   C16:1 fatty acyl-coa, derived from C18:1 + coenzyme A(4-) + FAD + H2O + NAD(1-) → acetyl-CoA(4-) + C14:1 fatty acyl-coa, derived from C18:1 + FADH2(2-) + H+ + NADH(2-)  (mitochondrion)
   Genes: (HGNC:21497 and HGNC:4801 and HGNC:4803) or (HGNC:4801 and HGNC:4803 and HGNC:88) or (HGNC:4801 and HGNC:4803 and HGNC:89) or (HGNC:4801 and HGNC:4803 and HGNC:92)

429. Beta oxidation of fatty acid
   C16:2 fatty acyl-coa, derived from C18:2 + coenzyme A(4-) + FAD + H2O + NAD(1-) → acetyl-CoA(4-) + C14:2 fatty acyl-coa, derived from C18:2 + FADH2(2-) + H+ + NADH(2-)  (mitochondrion)
   Genes: (HGNC:21497 and HGNC:4801 and HGNC:4803) or (HGNC:4801 and HGNC:4803 and HGNC:88) or (HGNC:4801 and HGNC:4803 and HGNC:89) or (HGNC:4801 and HGNC:4803 and HGNC:92)

430. Beta oxidation of fatty acid
   C16:2 fatty acyl-coa, derived from C18:2 + coenzyme A(4-) + FAD + H2O + NAD(1-) → acetyl-CoA(4-) + C14:2 fatty acyl-coa, derived from C18:3 + FADH2(2-) + H+ + NADH(2-)  (mitochondrion)
   Genes: (HGNC:21497 and HGNC:4801 and HGNC:4803) or (HGNC:4801 and HGNC:4803 and HGNC:88) or (HGNC:4801 and HGNC:4803 and HGNC:89) or (HGNC:4801 and HGNC:4803 and HGNC:92)

431. Beta oxidation of fatty acid
   C16:3 fatty acyl-coa, derived from C18:3 + coenzyme A(4-) + FAD + H2O + NAD(1-) → acetyl-CoA(4-) + C14:3 fatty acyl-coa, derived from C18:3 + FADH2(2-) + H+ + NADH(2-)  (mitochondrion)
   Genes: (HGNC:21497 and HGNC:4801 and HGNC:4803) or (HGNC:4801 and HGNC:4803 and HGNC:88) or (HGNC:4801 and HGNC:4803 and HGNC:89) or (HGNC:4801 and HGNC:4803 and HGNC:92)

432. Beta oxidation of long chain fatty acid (odd chain)
   coenzyme A(4-) + FAD + H2O + heptadecanoyl coa + NAD(1-) → acetyl-CoA(4-) + FADH2(2-) + H+ + NADH(2-) + pentadecanoyl Coenzyme A  (mitochondrion)
   Genes: (HGNC:21497 and HGNC:4801 and HGNC:4803) or (HGNC:4801 and HGNC:4803 and HGNC:88) or (HGNC:4801 and HGNC:4803 and HGNC:89) or (HGNC:4801 and HGNC:4803 and HGNC:92)

433. Beta oxidation fatty acid
   coenzyme A(4-) + FAD + H2O + NAD(1-) + trans-2-octadecenoyl-CoA → acetyl-CoA(4-) + C16:1 fatty acyl-coa, derived from C18:1 + FADH2(2-) + H+ + NADH(2-)  (mitochondrion)
   Genes: (HGNC:21497 and HGNC:4801 and HGNC:4803) or (HGNC:4801 and HGNC:4803 and HGNC:88) or (HGNC:4801 and HGNC:4803 and HGNC:89) or (HGNC:4801 and HGNC:4803 and HGNC:92)

434. Beta oxidation of fatty acid
   coenzyme A(4-) + FAD + H2O + linoelaidyl coenzyme A + NAD(1-) → acetyl-CoA(4-) + C16:2 fatty acyl-coa, derived from C18:2 + FADH2(2-) + H+ + NADH(2-)  (mitochondrion)
   Genes: (HGNC:21497 and HGNC:4801 and HGNC:4803) or (HGNC:4801 and HGNC:4803 and HGNC:88) or (HGNC:4801 and HGNC:4803 and HGNC:89) or (HGNC:4801 and HGNC:4803 and HGNC:92)

435. Beta oxidation of fatty acid
   coenzyme A(4-) + FAD + H2O + linoleoyl-CoA + NAD(1-) → acetyl-CoA(4-) + C16:2 fatty acyl-coa, derived from C18:2 + FADH2(2-) + H+ + NADH(2-)  (mitochondrion)
   Genes: (HGNC:21497 and HGNC:4801 and HGNC:4803) or (HGNC:4801 and HGNC:4803 and HGNC:88) or (HGNC:4801 and HGNC:4803 and HGNC:89) or (HGNC:4801 and HGNC:4803 and HGNC:92)

436. Beta oxidation of fatty acid
   coenzyme A(4-) + FAD + H2O + alpha-linolenoyl-CoA + NAD(1-) → acetyl-CoA(4-) + C16:3 fatty acyl-coa, derived from C18:3 + FADH2(2-) + H+ + NADH(2-)  (mitochondrion)
   Genes: (HGNC:21497 and HGNC:4801 and HGNC:4803) or (HGNC:4801 and HGNC:4803 and HGNC:88) or (HGNC:4801 and HGNC:4803 and HGNC:89) or (HGNC:4801 and HGNC:4803 and HGNC:92)

437. Beta oxidation of long chain fatty acid
   coenzyme A(4-) + docosa-4,7,10,13,16-pentaenoyl coenzyme A + FAD + H2O + NAD(1-) + NADPH(4-) → acetyl-CoA(4-) + arachidonoyl-CoA(4-) + FADH2(2-) + NADH(2-) + NADP(3-)  (mitochondrion)
   Genes: (HGNC:14601 and HGNC:21497 and HGNC:2753 and HGNC:4801 and HGNC:4803) or (HGNC:14601 and HGNC:2753 and HGNC:30211 and HGNC:4801 and HGNC:4803) or (HGNC:14601 and HGNC:2753 and HGNC:4801 and HGNC:4803 and HGNC:88) or (HGNC:14601 and HGNC:2753 and HGNC:4801 and HGNC:4803 and HGNC:92) or (HGNC:21497 and HGNC:2703 and HGNC:2753 and HGNC:4801 and HGNC:4803) or (HGNC:2703 and HGNC:2753 and HGNC:30211 and HGNC:4801 and HGNC:4803) or (HGNC:2703 and HGNC:2753 and HGNC:4801 and HGNC:4803 and HGNC:88) or (HGNC:2703 and HGNC:2753 and HGNC:4801 and HGNC:4803 and HGNC:92)